E. lenta ATCC 25559 (complicatedZ/CGP): Glycerolipid metabolism
Organism: an organism or community that the file does not name
4 reactions and 5 genes.
The model file names no subsystems; reactions are grouped by the subsystem or pathway that their identifiers have in BiGG, VMH, KEGG or MetaCyc, so a group may be only a fragment of its pathway.

reaction | equation | compartment | EC | gene rule | PMID
ATP:glycerol 3-phosphotransferase | ATP + Glycerol -> ADP + H+ + Glycerol-3-phosphate | cytosol | 2.7.1.30 | BGFGDJBK_00848 | -
Glycerol:NAD+ oxidoreductase | NAD + Glycerol <-> NADH + H+ + D-Glyceraldehyde | cytosol | 1.1.1.-, 1.1.1.1, 1.1.1.21 | BGFGDJBK_02964 | -
D-Glyceraldehyde:NAD+ oxidoreductase | H2O + NAD + D-Glyceraldehyde -> NADH + 2 H+ + Glycerate | cytosol | 1.2.1.3 | BGFGDJBK_02965 | -
ATP:glycerone phosphotransferase | ATP + Glycerone -> ADP + H+ + Glycerone-phosphate | cytosol | 2.7.1.29 | BGFGDJBK_03103 or BGFGDJBK_03102 | -